Valine, leucine and isoleucine degradation in Metapseudomonas resinovorans NBRC 106553
Subsystem of KBase model GCF_000412695.1, a genome-scale metabolic model of Metapseudomonas resinovorans NBRC 106553. It holds 24 reactions and 59 genes.
The model file names no subsystems; reactions are grouped by the subsystem or pathway that their identifiers have in BiGG, VMH, KEGG or MetaCyc, so a group may be only a fragment of its pathway.

- NAD + 2-methyl-3-hydroxy-butyryl-CoA ⇌ NADH + H+ + 2-Methylacetoacetyl-CoA in the cytosol. (2S,3S)-3-hydroxy-2-methylbutanoyl-CoA:NAD+ oxidoreductase (EC 1.1.1.178, 1.1.1.35), encoded by PCA10_RS02065 and PCA10_RS21320 and PCA10_RS14755 and PCA10_RS11205 and PCA10_RS16060 and PCA10_RS10445 and PCA10_RS26975 and PCA10_RS02150. KEGG R04203.
- Acetyl-CoA + Propionyl-CoA ⇌ CoA + 2-Methylacetoacetyl-CoA in the cytosol. acetyl-CoA:propanoyl-CoA 2-C-acetyltransferase (EC 2.3.1.16, 2.3.1.9), encoded by PCA10_RS06840 and PCA10_RS06690 and PCA10_RS13815 and PCA10_RS25190 and PCA10_RS14125 and PCA10_RS24400 and PCA10_RS14595 and PCA10_RS10450 and PCA10_RS17245 and PCA10_RS11200 and PCA10_RS14720 and PCA10_RS16055 and PCA10_RS13755 and PCA10_RS14760 and PCA10_RS13935 and PCA10_RS23800 and PCA10_RS06555 and PCA10_RS13115. KEGG R00927.
- Dihydrolipoamide + Isobutyryl-CoA ⇌ CoA + S-(2-Methylpropionyl)-dihydrolipoamide in the cytosol. 2-methylpropanoyl-CoA:enzyme N6-(dihydrolipoyl)lysine S-(2-methylpropanoyl)transferase (EC 2.3.1.168), encoded by PCA10_RS23530. KEGG R02662.
- Lipoamide + 2-Methyl-1-hydroxypropyl-TPP ⇌ TPP + S-(2-Methylpropionyl)-dihydrolipoamide in the cytosol. rxn07431 (EC 1.2.4.4), encoded by PCA10_RS23540 and PCA10_RS23535. KEGG R07600.
- TPP + H+ + 3MOP → CO2 + 2-Methyl-1-hydroxybutyl-TPP in the cytosol. rxn07434 (EC 1.2.4.4), encoded by PCA10_RS23540 and PCA10_RS23535. KEGG R07603.
- Lipoamide + 2-Methyl-1-hydroxybutyl-TPP ⇌ TPP + S-(2-Methylbutanoyl)-dihydrolipoamide-E in the cytosol. rxn07435 (EC 1.2.4.4), encoded by PCA10_RS23540 and PCA10_RS23535. KEGG R07604.
- Lipoamide + 3-Methyl-1-hydroxybutyl-TPP ⇌ TPP + S-(3-Methylbutanoyl)-dihydrolipoamide-E in the cytosol. rxn07433 (EC 1.2.4.4), encoded by PCA10_RS23540 and PCA10_RS23535. KEGG R07602.
- TPP + H+ + 3-Methyl-2-oxobutanoate → CO2 + 2-Methyl-1-hydroxypropyl-TPP in the cytosol. rxn07430 (EC 1.2.4.4), encoded by PCA10_RS23540 and PCA10_RS23535. KEGG R07599.
- TPP + H+ + 4MOP ⇌ CO2 + 3-Methyl-1-hydroxybutyl-TPP in the cytosol. rxn07432 (EC 1.2.4.4), encoded by PCA10_RS23540 and PCA10_RS23535. KEGG R07601.
- Dihydrolipoamide + Isovaleryl-CoA ⇌ CoA + S-(3-Methylbutanoyl)-dihydrolipoamide-E in the cytosol. 3-methylbutanoyl-CoA:enzyme N6-(dihydrolipoyl)lysine S-(3-methylbutanoyl)transferase (EC 2.3.1.168), encoded by PCA10_RS23530. KEGG R04097.
- Dihydrolipoamide + 2-Methylbutyryl-CoA ⇌ CoA + S-(2-Methylbutanoyl)-dihydrolipoamide-E in the cytosol. (S)-2-methylbutanoyl-CoA:enzyme N6-(dihydrolipoyl)lysine S-(2-methylbutanoyl)transferase (EC 2.3.1.168), encoded by PCA10_RS23530. KEGG R03174.
- HMG-CoA ⇌ H2O + 3-Methylglutaconyl-CoA in the cytosol. (S)-3-Hydroxy-3-methylglutaryl-CoA hydro-lyase (trans-3-methylglutaconyl-CoA-forming) (EC 4.2.1.18), encoded by PCA10_RS17225. KEGG R02085.
- ATP + H2CO3 + Dimethylacryloyl-CoA ⇌ ADP + Phosphate + H+ + 3-Methylglutaconyl-CoA in the cytosol. 3-Methylcrotonoyl-CoA:carbon-dioxide ligase (ADP-forming) (EC 6.4.1.4), encoded by PCA10_RS17230 or PCA10_RS17220. KEGG R04138.
- 2-Oxoglutarate + L-Isoleucine ⇌ L-Glutamate + 3MOP in the cytosol. L-Isoleucine:2-oxoglutarate aminotransferase (EC 2.6.1.42), encoded by PCA10_RS26130. KEGG R02199.
- 2-Oxoglutarate + L-Valine ⇌ L-Glutamate + 3-Methyl-2-oxobutanoate in the cytosol. L-Valine:2-oxoglutarate aminotransferase (EC 2.6.1.42, 2.6.1.6), encoded by PCA10_RS26130. KEGG R01214.
- 2-Oxoglutarate + L-Leucine ⇌ L-Glutamate + 4MOP in the cytosol. L-Leucine:2-oxoglutarate aminotransferase (EC 2.6.1.42, 2.6.1.6, 2.6.1.67), encoded by PCA10_RS26130. KEGG R01090.
- H2O + NAD + L-Leucine ⇌ NADH + NH3 + H+ + 4MOP in the cytosol. L-leucine:NAD+ oxidoreductase(deaminating) (EC 1.4.1.9), encoded by PCA10_RS20985 and PCA10_RS23545. KEGG R01088.
- H2O + NAD + L-Valine ⇌ NADH + NH3 + H+ + 3-Methyl-2-oxobutanoate in the cytosol. L-Valine:NAD+ oxidoreductase(deaminating) (EC 1.4.1.-, 1.4.1.23, 1.4.1.9), encoded by PCA10_RS20985 and PCA10_RS23545. KEGG R01434.
- H2O + Methacrylyl-CoA ⇌ (S)-3-Hydroxyisobutyryl-CoA in the cytosol. (S)-3-Hydroxyisobutyryl-CoA hydro-lyase (EC 4.2.1.17), encoded by PCA10_RS21320 or (PCA10_RS06675 and PCA10_RS14035 and PCA10_RS06665 and PCA10_RS14015 and PCA10_RS23585 and PCA10_RS20060 and PCA10_RS22660 and PCA10_RS14045 and PCA10_RS13125 and PCA10_RS14755 and PCA10_RS13955 and PCA10_RS14165 and PCA10_RS16595 and PCA10_RS10445 and PCA10_RS23085 and PCA10_RS26975 and PCA10_RS16045). KEGG R04224.
- H2O + (S)-3-Hydroxyisobutyryl-CoA → CoA + H+ + 3-Hydroxyisobutyrate in the cytosol. (S)-3-Hydroxyisobutyryl-CoA hydrolase (EC 3.1.2.4), encoded by PCA10_RS21325. KEGG R05064.
- 2-methyl-3-hydroxy-butyryl-CoA ⇌ H2O + Tiglyl-CoA in the cytosol. (2S,3S)-3-Hydroxy-2-methylbutanoyl-CoA hydro-liase (EC 4.2.1.17), encoded by (PCA10_RS06675 and PCA10_RS14035 and PCA10_RS06665 and PCA10_RS14015 and PCA10_RS23585 and PCA10_RS20060 and PCA10_RS22660 and PCA10_RS14045 and PCA10_RS13125 and PCA10_RS14755 and PCA10_RS13955 and PCA10_RS14165 and PCA10_RS16595 and PCA10_RS10445 and PCA10_RS23085 and PCA10_RS26975 and PCA10_RS16045) or (PCA10_RS11205 and PCA10_RS21320). KEGG R04204.
- FADH2 + Tiglyl-CoA → FAD + H+ + 2-Methylbutyryl-CoA in the cytosol. Branched-chain acyl-CoA dehydrogenase (EC 1.3.99.12), encoded by PCA10_RS21315 or PCA10_RS08945.
- FADH2 + Dimethylacryloyl-CoA → FAD + H+ + Isovaleryl-CoA in the cytosol. 3-Methylbutanoyl-CoA:(acceptor) 2,3-oxidoreductase (EC 1.3.8.4, 1.3.99.10, 1.3.99.3), encoded by PCA10_RS17215. KEGG R04095.
- L-Alanine + 3-Oxo-2-methylpropanoate ⇌ Pyruvate + L-3-Amino-isobutyrate in the cytosol. L-Alanine:3-oxopropanoate aminotransferase (EC 2.6.1.18), encoded by PCA10_RS20095 and PCA10_RS01150 and PCA10_RS25050 and PCA10_RS19270 and PCA10_RS23480 and PCA10_RS27510. KEGG R04187.